One subsystem of Path2Models BMID000000142563, a genome-scale metabolic model of Staphylococcus warneri (strain SG1): 1 reaction and 1 gene.
The model assigns no subsystems; reactions are grouped by the KEGG pathway of their KEGG reaction, so a group may be only a fragment of its pathway. Arrows are two-way because the pipeline did not curate directions.

- CoA + 3-oxohexanoyl-CoA ⇌ acetyl-CoA(4-) + butanoyl-CoA in the intracellular. butanoyl-CoA:acetyl-CoA C-butanoyltransferase (EC 2.3.1.155, 2.3.1.16, 2.3.1.9), encoded by A284_11470.

Subsystem: Fatty acid elongation